Reactions with no subsystem in Mus musculus (part 3 of 5)
Subsystem of Mus musculus (SchroederLabWSU/ecMMU1868-TPS), a genome-scale metabolic model of Mus musculus. It holds 2030 reactions and 1850 genes.

reaction | equation | compartment | EC | gene rule | PMID
usage_prot_A3KG36 | prot_pool → prot_A3KG36 | cytoplasm | - | G6pdx | -
usage_prot_A3KGF7 | prot_pool → prot_A3KGF7 | cytoplasm | - | Plcb2 | -
usage_prot_A3KMF6 | prot_pool → prot_A3KMF6 | cytoplasm | - | Slc2a13 | -
usage_prot_A4QPC5 | prot_pool → prot_A4QPC5 | cytoplasm | - | Cma1 | -
usage_prot_A6H666 | prot_pool → prot_A6H666 | cytoplasm | - | Cox8c | -
usage_prot_A6ZI44 | prot_pool → prot_A6ZI44 | cytoplasm | - | Aldoa | -
usage_prot_A7DTG9 | prot_pool → prot_A7DTG9 | cytoplasm | - | Ggt6 | -
usage_prot_A7M7R7 | prot_pool → prot_A7M7R7 | cytoplasm | - | Lpo | -
usage_prot_A7MCT6 | prot_pool → prot_A7MCT6 | cytoplasm | - | Etnk2 | -
usage_prot_A7MCU9 | prot_pool → prot_A7MCU9 | cytoplasm | - | Pklr | -
usage_prot_A7VL18 | prot_pool → prot_A7VL18 | cytoplasm | - | Aldh9a1 | -
usage_prot_A8ASF5 | prot_pool → prot_A8ASF5 | cytoplasm | - | Cpt1a | -
usage_prot_A8VP81 | prot_pool → prot_A8VP81 | cytoplasm | - | Slc29a1 | -
usage_prot_B0LAA8 | prot_pool → prot_B0LAA8 | cytoplasm | - | Nme2 | -
usage_prot_B0LAA9 | prot_pool → prot_B0LAA9 | cytoplasm | - | Pgk1 | -
usage_prot_B0LAB6 | prot_pool → prot_B0LAB6 | cytoplasm | - | Atp1b1 | -
usage_prot_B0LAC5 | prot_pool → prot_B0LAC5 | cytoplasm | - | Atic | -
usage_prot_B0LAC8 | prot_pool → prot_B0LAC8 | cytoplasm | - | Atp6v1b2 | -
usage_prot_B0LAE5 | prot_pool → prot_B0LAE5 | cytoplasm | - | Uggt1 | -
usage_prot_B0QZL2 | prot_pool → prot_B0QZL2 | cytoplasm | - | Nmnat1 | -
usage_prot_B0QZL5 | prot_pool → prot_B0QZL5 | cytoplasm | - | Pik3cd | -
usage_prot_B0QZP3 | prot_pool → prot_B0QZP3 | cytoplasm | - | Aspa | -
usage_prot_B0R075 | prot_pool → prot_B0R075 | cytoplasm | - | Grhpr | -
usage_prot_B0R0E7 | prot_pool → prot_B0R0E7 | cytoplasm | - | Ppip5k1 | -
usage_prot_B0V2H4 | prot_pool → prot_B0V2H4 | cytoplasm | - | Atp6v1g2 | -
usage_prot_B0V2Q7 | prot_pool → prot_B0V2Q7 | cytoplasm | - | Lclat1 | -
usage_prot_B1AC39 | prot_pool → prot_B1AC39 | cytoplasm | - | Ido2 | -
usage_prot_B1AQL0 | prot_pool → prot_B1AQL0 | cytoplasm | - | Afmid | -
usage_prot_B1AR28 | prot_pool → prot_B1AR28 | cytoplasm | - | Acadvl | -
usage_prot_B1ARG5 | prot_pool → prot_B1ARG5 | cytoplasm | - | Acsl6 | -
usage_prot_B1ARR4 | prot_pool → prot_B1ARR4 | cytoplasm | - | Ca6 | -
usage_prot_B1ARS9 | prot_pool → prot_B1ARS9 | cytoplasm | - | Dhrs3 | -
usage_prot_B1ARZ3 | prot_pool → prot_B1ARZ3 | cytoplasm | - | Slc2a7 | -
usage_prot_B1ASJ2 | prot_pool → prot_B1ASJ2 | cytoplasm | - | B4galt2 | -
usage_prot_B1ASX6 | prot_pool → prot_B1ASX6 | cytoplasm | - | Alox8 | -
usage_prot_B1ATI0 | prot_pool → prot_B1ATI0 | cytoplasm | - | Aldh3a2 | -
usage_prot_B1AV53 | prot_pool → prot_B1AV53 | cytoplasm | - | Gale | -
usage_prot_B1AVZ0 | prot_pool → prot_B1AVZ0 | cytoplasm | - | Uprt | -
usage_prot_B1AWC2 | prot_pool → prot_B1AWC2 | cytoplasm | - | Atp6v0d2 | -
usage_prot_B1AWD1 | prot_pool → prot_B1AWD1 | cytoplasm | - | Pde4b | -
usage_prot_B1AWI3 | prot_pool → prot_B1AWI3 | cytoplasm | - | Gba2 | -
usage_prot_B1AWI7 | prot_pool → prot_B1AWI7 | cytoplasm | - | Npr2 | -
usage_prot_B1AWV9 | prot_pool → prot_B1AWV9 | cytoplasm | - | Slc4a10 | -
usage_prot_B1B0P8 | prot_pool → prot_B1B0P8 | cytoplasm | - | Ppt1 | -
usage_prot_B2LHN0 | prot_pool → prot_B2LHN0 | cytoplasm | - | Slc6a8 | -
usage_prot_B2LYU5 | prot_pool → prot_B2LYU5 | cytoplasm | - | Pde10a | -
usage_prot_B2RPX8 | prot_pool → prot_B2RPX8 | cytoplasm | - | Rhcg | -
usage_prot_B2RQI4 | prot_pool → prot_B2RQI4 | cytoplasm | - | Slc24a4 | -
usage_prot_B2RQW9 | prot_pool → prot_B2RQW9 | cytoplasm | - | Cpa5 | -
usage_prot_B2RR84 | prot_pool → prot_B2RR84 | cytoplasm | - | Pde3a | -
usage_prot_B2RRB2 | prot_pool → prot_B2RRB2 | cytoplasm | - | Slc2a12 | -
usage_prot_B2RRH9 | prot_pool → prot_B2RRH9 | cytoplasm | - | Gmps | -
usage_prot_B2RRR9 | prot_pool → prot_B2RRR9 | cytoplasm | - | Pofut4 | -
usage_prot_B2RS41 | prot_pool → prot_B2RS41 | cytoplasm | - | Aldh5a1 | -
usage_prot_B2RS82 | prot_pool → prot_B2RS82 | cytoplasm | - | Chit1 | -
usage_prot_B2RSR0 | prot_pool → prot_B2RSR0 | cytoplasm | - | Cyp4v3 | -
usage_prot_B2RT14 | prot_pool → prot_B2RT14 | cytoplasm | - | Ugt1a5 | -
usage_prot_B2RTE4 | prot_pool → prot_B2RTE4 | cytoplasm | - | Acot6 | -
usage_prot_B2RUR5 | prot_pool → prot_B2RUR5 | cytoplasm | - | Lrat | -
usage_prot_B2RVP1 | prot_pool → prot_B2RVP1 | cytoplasm | - | Cybrd1 | -
usage_prot_B2RWQ7 | prot_pool → prot_B2RWQ7 | cytoplasm | - | Arsb | -
usage_prot_B2RXA1 | prot_pool → prot_B2RXA1 | cytoplasm | - | Plcxd2 | -
usage_prot_B2RXC2 | prot_pool → prot_B2RXC2 | cytoplasm | - | Itpkb | -
usage_prot_B2RXE2 | prot_pool → prot_B2RXE2 | cytoplasm | - | Slc9a5 | -
usage_prot_B2RXP3 | prot_pool → prot_B2RXP3 | cytoplasm | - | Setdb2 | -
usage_prot_B2RXV4 | prot_pool → prot_B2RXV4 | cytoplasm | - | Flvcr1 | -
usage_prot_B2RXY7 | prot_pool → prot_B2RXY7 | cytoplasm | - | Cbr1 | -
usage_prot_B2RY43 | prot_pool → prot_B2RY43 | cytoplasm | - | Cyp4f40 | -
usage_prot_B3RFM9 | prot_pool → prot_B3RFM9 | cytoplasm | - | Pde6g | -
usage_prot_B4YB29 | prot_pool → prot_B4YB29 | cytoplasm | - | Hk1 | -
usage_prot_B6CI26 | prot_pool → prot_B6CI26 | cytoplasm | - | Slc25a21 | -
usage_prot_B6VGH4 | prot_pool → prot_B6VGH4 | cytoplasm | - | Cyp1a2 | -
usage_prot_B7TVI1 | prot_pool → prot_B7TVI1 | cytoplasm | - | Rhbg | -
usage_prot_B7XGA6 | prot_pool → prot_B7XGA6 | cytoplasm | - | Alpl | -
usage_prot_B7ZMT9 | prot_pool → prot_B7ZMT9 | cytoplasm | - | Chst11 | -
usage_prot_B7ZN13 | prot_pool → prot_B7ZN13 | cytoplasm | - | Aldh3a1 | -
usage_prot_B7ZNZ7 | prot_pool → prot_B7ZNZ7 | cytoplasm | - | Hcst | -
usage_prot_B7ZP03 | prot_pool → prot_B7ZP03 | cytoplasm | - | Ugt2b36 | -
usage_prot_B7ZP16 | prot_pool → prot_B7ZP16 | cytoplasm | - | Agxt2 | -
usage_prot_B8JJA9 | prot_pool → prot_B8JJA9 | cytoplasm | - | Cox7c | -
usage_prot_B8JJF6 | prot_pool → prot_B8JJF6 | cytoplasm | - | Mtmr2 | -
usage_prot_B8JK56 | prot_pool → prot_B8JK56 | cytoplasm | - | Adcy3 | -
usage_prot_B8JK66 | prot_pool → prot_B8JK66 | cytoplasm | - | Pigp | -
usage_prot_B9EJ03 | prot_pool → prot_B9EJ03 | cytoplasm | - | Slc5a12 | -
usage_prot_B9EKS7 | prot_pool → prot_B9EKS7 | cytoplasm | - | Pgs1 | -
usage_prot_C0J8I2 | prot_pool → prot_C0J8I2 | cytoplasm | - | St6galnac2 | -
usage_prot_C1PHX7 | prot_pool → prot_C1PHX7 | cytoplasm | - | Slc28a2 | -
usage_prot_C3UPC8 | prot_pool → prot_C3UPC8 | cytoplasm | - | Cyp19a1 | -
usage_prot_C5NSA7 | prot_pool → prot_C5NSA7 | cytoplasm | - | Tdo2 | -
usage_prot_C5NTX9 | prot_pool → prot_C5NTX9 | cytoplasm | - | Neu4 | -
usage_prot_C6EQH3 | prot_pool → prot_C6EQH3 | cytoplasm | - | Suclg2 | -
usage_prot_C7ECU2 | prot_pool → prot_C7ECU2 | cytoplasm | - | Ace2 | -
usage_prot_C9K102 | prot_pool → prot_C9K102 | cytoplasm | - | Ptpdc1 | -
usage_prot_D3YTM0 | prot_pool → prot_D3YTM0 | cytoplasm | - | Cers2 | -
usage_prot_D3YTQ8 | prot_pool → prot_D3YTQ8 | cytoplasm | - | Ndufa5 | -
usage_prot_D3YTS1 | prot_pool → prot_D3YTS1 | cytoplasm | - | Sec11a | -
usage_prot_D3YTS9 | prot_pool → prot_D3YTS9 | cytoplasm | - | Acp4 | -
usage_prot_D3YTU8 | prot_pool → prot_D3YTU8 | cytoplasm | - | Acer3 | -
usage_prot_D3YU63 | prot_pool → prot_D3YU63 | cytoplasm | - | Enpp6 | -
usage_prot_D3YUC2 | prot_pool → prot_D3YUC2 | cytoplasm | - | Galnt11 | -
usage_prot_D3YUC4 | prot_pool → prot_D3YUC4 | cytoplasm | - | Slco3a1 | -
usage_prot_D3YUK4 | prot_pool → prot_D3YUK4 | cytoplasm | - | Ndufb10 | -
usage_prot_D3YUM1 | prot_pool → prot_D3YUM1 | cytoplasm | - | Ndufv1 | -
usage_prot_D3YUS7 | prot_pool → prot_D3YUS7 | cytoplasm | - | Haghl | -
usage_prot_D3YUT4 | prot_pool → prot_D3YUT4 | cytoplasm | - | Pxylp1 | -
usage_prot_D3YUX8 | prot_pool → prot_D3YUX8 | cytoplasm | - | Hagh | -
usage_prot_D3YUY0 | prot_pool → prot_D3YUY0 | cytoplasm | - | Chst12 | -
usage_prot_D3YUY3 | prot_pool → prot_D3YUY3 | cytoplasm | - | Pip5k1a | -
usage_prot_D3YVC9 | prot_pool → prot_D3YVC9 | cytoplasm | - | Slc25a16 | -
usage_prot_D3YVG0 | prot_pool → prot_D3YVG0 | cytoplasm | - | Slc4a5 | -
usage_prot_D3YVP5 | prot_pool → prot_D3YVP5 | cytoplasm | - | Gstm7 | -
usage_prot_D3YVR7 | prot_pool → prot_D3YVR7 | cytoplasm | - | Ldhc | -
usage_prot_D3YVV6 | prot_pool → prot_D3YVV6 | cytoplasm | - | Hs3st4 | -
usage_prot_D3YVX1 | prot_pool → prot_D3YVX1 | cytoplasm | - | Ggt1 | -
usage_prot_D3YVY7 | prot_pool → prot_D3YVY7 | cytoplasm | - | Hyal3 | -
usage_prot_D3YW46 | prot_pool → prot_D3YW46 | cytoplasm | - | Slc5a11 | -
usage_prot_D3YW64 | prot_pool → prot_D3YW64 | cytoplasm | - | Mogat1 | -
usage_prot_D3YWG0 | prot_pool → prot_D3YWG0 | cytoplasm | - | Rdh5 | -
usage_prot_D3YWY6 | prot_pool → prot_D3YWY6 | cytoplasm | - | Mpc1 | -
usage_prot_D3YX59 | prot_pool → prot_D3YX59 | cytoplasm | - | Nnmt | -
usage_prot_D3YX76 | prot_pool → prot_D3YX76 | cytoplasm | - | Gstm2 | -
usage_prot_D3YX99 | prot_pool → prot_D3YX99 | cytoplasm | - | Ndufb5 | -
usage_prot_D3YXG2 | prot_pool → prot_D3YXG2 | cytoplasm | - | Nagk | -
usage_prot_D3YXP6 | prot_pool → prot_D3YXP6 | cytoplasm | - | Pmvk | -
usage_prot_D3YXV1 | prot_pool → prot_D3YXV1 | cytoplasm | - | Ido1 | -
usage_prot_D3YY13 | prot_pool → prot_D3YY13 | cytoplasm | - | Sgpl1 | -
usage_prot_D3YY32 | prot_pool → prot_D3YY32 | cytoplasm | - | B3gat2 | -
usage_prot_D3YY41 | prot_pool → prot_D3YY41 | cytoplasm | - | Pik3ca | -
usage_prot_D3YY51 | prot_pool → prot_D3YY51 | cytoplasm | - | Slc1a3 | -
usage_prot_D3YYC3 | prot_pool → prot_D3YYC3 | cytoplasm | - | Setdb1 | -
usage_prot_D3YYE0 | prot_pool → prot_D3YYE0 | cytoplasm | - | Gfpt1 | -
usage_prot_D3YYN7 | prot_pool → prot_D3YYN7 | cytoplasm | - | Atp1a2 | -
usage_prot_D3YYQ4 | prot_pool → prot_D3YYQ4 | cytoplasm | - | Ca1 | -
usage_prot_D3YYZ0 | prot_pool → prot_D3YYZ0 | cytoplasm | - | Cyp3a57 | -
usage_prot_D3YZ23 | prot_pool → prot_D3YZ23 | cytoplasm | - | Atp6v1a | -
usage_prot_D3YZ56 | prot_pool → prot_D3YZ56 | cytoplasm | - | Acsbg1 | -
usage_prot_D3YZ98 | prot_pool → prot_D3YZ98 | cytoplasm | - | Pik3c3 | -
usage_prot_D3YZE6 | prot_pool → prot_D3YZE6 | cytoplasm | - | Ugt1a6a | -
usage_prot_D3YZG8 | prot_pool → prot_D3YZG8 | cytoplasm | - | Mthfd2l | -
usage_prot_D3YZM3 | prot_pool → prot_D3YZM3 | cytoplasm | - | Hs3st1 | -
usage_prot_D3YZY5 | prot_pool → prot_D3YZY5 | cytoplasm | - | Dhodh | -
usage_prot_D3Z065 | prot_pool → prot_D3Z065 | cytoplasm | - | B4galt7 | -
usage_prot_D3Z0B4 | prot_pool → prot_D3Z0B4 | cytoplasm | - | Aldh18a1 | -
usage_prot_D3Z0D8 | prot_pool → prot_D3Z0D8 | cytoplasm | - | Rrm2 | -
usage_prot_D3Z0F6 | prot_pool → prot_D3Z0F6 | cytoplasm | - | Sdsl | -
usage_prot_D3Z0K2 | prot_pool → prot_D3Z0K2 | cytoplasm | - | Nadsyn1 | -
usage_prot_D3Z136 | prot_pool → prot_D3Z136 | cytoplasm | - | Elovl5 | -
usage_prot_D3Z197 | prot_pool → prot_D3Z197 | cytoplasm | - | Nsd3 | -
usage_prot_D3Z1A8 | prot_pool → prot_D3Z1A8 | cytoplasm | - | Sdhc | -
usage_prot_D3Z1H8 | prot_pool → prot_D3Z1H8 | cytoplasm | - | Gltp | -
usage_prot_D3Z1L8 | prot_pool → prot_D3Z1L8 | cytoplasm | - | Gad1 | -
usage_prot_D3Z1N8 | prot_pool → prot_D3Z1N8 | cytoplasm | - | Pla2g1b | -
usage_prot_D3Z1U3 | prot_pool → prot_D3Z1U3 | cytoplasm | - | Hpd | -
usage_prot_D3Z1W5 | prot_pool → prot_D3Z1W5 | cytoplasm | - | Sult2a3 | -
usage_prot_D3Z221 | prot_pool → prot_D3Z221 | cytoplasm | - | Sds | -
usage_prot_D3Z254 | prot_pool → prot_D3Z254 | cytoplasm | - | Cerk | -
usage_prot_D3Z2E4 | prot_pool → prot_D3Z2E4 | cytoplasm | - | Hk3 | -
usage_prot_D3Z2G1 | prot_pool → prot_D3Z2G1 | cytoplasm | - | Pde4c | -
usage_prot_D3Z2P8 | prot_pool → prot_D3Z2P8 | cytoplasm | - | Sult1a1 | -
usage_prot_D3Z2Q0 | prot_pool → prot_D3Z2Q0 | cytoplasm | - | Ahcyl1 | -
usage_prot_D3Z2X5 | prot_pool → prot_D3Z2X5 | cytoplasm | - | Pafah1b3 | -
usage_prot_D3Z307 | prot_pool → prot_D3Z307 | cytoplasm | - | Tat | -
usage_prot_D3Z3P9 | prot_pool → prot_D3Z3P9 | cytoplasm | - | Inpp5j | -
usage_prot_D3Z3Q4 | prot_pool → prot_D3Z3Q4 | cytoplasm | - | Pafah2 | -
usage_prot_D3Z3V2 | prot_pool → prot_D3Z3V2 | cytoplasm | - | St3gal2 | -
usage_prot_D3Z3X1 | prot_pool → prot_D3Z3X1 | cytoplasm | - | Hsd3b7 | -
usage_prot_D3Z3Y1 | prot_pool → prot_D3Z3Y1 | cytoplasm | - | Pigg | -
usage_prot_D3Z443 | prot_pool → prot_D3Z443 | cytoplasm | - | Pdpr | -
usage_prot_D3Z4I4 | prot_pool → prot_D3Z4I4 | cytoplasm | - | Acsl3 | -
usage_prot_D3Z4J8 | prot_pool → prot_D3Z4J8 | cytoplasm | - | Ca14 | -
usage_prot_D3Z4X1 | prot_pool → prot_D3Z4X1 | cytoplasm | - | Pgls | -
usage_prot_D3Z519 | prot_pool → prot_D3Z519 | cytoplasm | - | Dgki | -
usage_prot_D3Z563 | prot_pool → prot_D3Z563 | cytoplasm | - | Dbi | -
usage_prot_D3Z5N5 | prot_pool → prot_D3Z5N5 | cytoplasm | - | Pikfyve | -
usage_prot_D3Z670 | prot_pool → prot_D3Z670 | cytoplasm | - | Ndufa3 | -
usage_prot_D3Z6C4 | prot_pool → prot_D3Z6C4 | cytoplasm | - | Cbr4 | -
usage_prot_D3Z6E3 | prot_pool → prot_D3Z6E3 | cytoplasm | - | Chst13 | -
usage_prot_D3Z6H8 | prot_pool → prot_D3Z6H8 | cytoplasm | - | Amd2 | -
usage_prot_D3Z6M7 | prot_pool → prot_D3Z6M7 | cytoplasm | - | Sult2a4 | -
usage_prot_D3Z707 | prot_pool → prot_D3Z707 | cytoplasm | - | Cyp3a25 | -
usage_prot_D3Z7E7 | prot_pool → prot_D3Z7E7 | cytoplasm | - | Tmem91 | -
usage_prot_D3Z7F1 | prot_pool → prot_D3Z7F1 | cytoplasm | - | Cyp2s1 | -
usage_prot_D3Z7G0 | prot_pool → prot_D3Z7G0 | cytoplasm | - | Ugt1a10 | -
usage_prot_D3Z7K3 | prot_pool → prot_D3Z7K3 | cytoplasm | - | Abhd5 | -
usage_prot_D3Z7P3 | prot_pool → prot_D3Z7P3 | cytoplasm | - | Gls | -
usage_prot_D6RCG2 | prot_pool → prot_D6RCG2 | cytoplasm | - | Alg5 | -
usage_prot_D6RCJ1 | prot_pool → prot_D6RCJ1 | cytoplasm | - | Gnpda2 | -
usage_prot_D6RE56 | prot_pool → prot_D6RE56 | cytoplasm | - | Ext1 | -
usage_prot_D6REV0 | prot_pool → prot_D6REV0 | cytoplasm | - | Tktl1 | -
usage_prot_D6RFA4 | prot_pool → prot_D6RFA4 | cytoplasm | - | Chpf | -
usage_prot_D6RFA9 | prot_pool → prot_D6RFA9 | cytoplasm | - | Entpd1 | -
usage_prot_D6RFD3 | prot_pool → prot_D6RFD3 | cytoplasm | - | P4ha3 | -
usage_prot_D6RFN1 | prot_pool → prot_D6RFN1 | cytoplasm | - | Tcirg1 | -
usage_prot_D6RFQ4 | prot_pool → prot_D6RFQ4 | cytoplasm | - | Rdh16 | -
usage_prot_D6RFS6 | prot_pool → prot_D6RFS6 | cytoplasm | - | Slc28a3 | -
usage_prot_D6RG40 | prot_pool → prot_D6RG40 | cytoplasm | - | Chka | -
usage_prot_D6RG57 | prot_pool → prot_D6RG57 | cytoplasm | - | Coq6 | -
usage_prot_D6RGM4 | prot_pool → prot_D6RGM4 | cytoplasm | - | Smpd2 | -
usage_prot_D6RH34 | prot_pool → prot_D6RH34 | cytoplasm | - | Lpin2 | -
usage_prot_D6RH77 | prot_pool → prot_D6RH77 | cytoplasm | - | Pld1 | -
usage_prot_D6RH94 | prot_pool → prot_D6RH94 | cytoplasm | - | Ugt1a7c | -
usage_prot_D6RHN4 | prot_pool → prot_D6RHN4 | cytoplasm | - | Pecr | -
usage_prot_D6RI51 | prot_pool → prot_D6RI51 | cytoplasm | - | Treh | -
usage_prot_D6RI56 | prot_pool → prot_D6RI56 | cytoplasm | - | Cpa6 | -
usage_prot_D6RI88 | prot_pool → prot_D6RI88 | cytoplasm | - | Gls2 | -
usage_prot_D6RII8 | prot_pool → prot_D6RII8 | cytoplasm | - | Atp11a | -
usage_prot_D6RIL5 | prot_pool → prot_D6RIL5 | cytoplasm | - | Cmpk1 | -
usage_prot_D6RJ25 | prot_pool → prot_D6RJ25 | cytoplasm | - | Cyp2c66 | -
usage_prot_D6RJ84 | prot_pool → prot_D6RJ84 | cytoplasm | - | Uckl1 | -
usage_prot_E0CX19 | prot_pool → prot_E0CX19 | cytoplasm | - | Hibch | -
usage_prot_E0CX86 | prot_pool → prot_E0CX86 | cytoplasm | - | Agl | -
usage_prot_E0CXK0 | prot_pool → prot_E0CXK0 | cytoplasm | - | Impdh1 | -
usage_prot_E0CXN5 | prot_pool → prot_E0CXN5 | cytoplasm | - | Gpd1 | -
usage_prot_E0CXP8 | prot_pool → prot_E0CXP8 | cytoplasm | - | Acot11 | -
usage_prot_E0CXQ9 | prot_pool → prot_E0CXQ9 | cytoplasm | - | Aicda | -
usage_prot_E0CXV3 | prot_pool → prot_E0CXV3 | cytoplasm | - | Adh1 | -
usage_prot_E0CXW3 | prot_pool → prot_E0CXW3 | cytoplasm | - | Dpm2 | -
usage_prot_E0CY49 | prot_pool → prot_E0CY49 | cytoplasm | - | Asl | -
usage_prot_E0CYU5 | prot_pool → prot_E0CYU5 | cytoplasm | - | Mat2b | -
usage_prot_E0CYX6 | prot_pool → prot_E0CYX6 | cytoplasm | - | Hs2st1 | -
usage_prot_E9PUE8 | prot_pool → prot_E9PUE8 | cytoplasm | - | Abcc9 | -
usage_prot_E9PUM3 | prot_pool → prot_E9PUM3 | cytoplasm | - | Pygm | -
usage_prot_E9PVD7 | prot_pool → prot_E9PVD7 | cytoplasm | - | Cftr | -
usage_prot_E9PVK6 | prot_pool → prot_E9PVK6 | cytoplasm | - | Galnt1 | -
usage_prot_E9PVZ4 | prot_pool → prot_E9PVZ4 | cytoplasm | - | Plppr3 | -
usage_prot_E9PXR7 | prot_pool → prot_E9PXR7 | cytoplasm | - | Slc2a2 | -
usage_prot_E9PXX9 | prot_pool → prot_E9PXX9 | cytoplasm | - | Slc28a1 | -
usage_prot_E9PYH3 | prot_pool → prot_E9PYH3 | cytoplasm | - | Etnppl | -
usage_prot_E9PYH6 | prot_pool → prot_E9PYH6 | cytoplasm | - | Setd1a | -
usage_prot_E9PZ00 | prot_pool → prot_E9PZ00 | cytoplasm | - | Psap | -
usage_prot_E9PZ30 | prot_pool → prot_E9PZ30 | cytoplasm | - | Ugt2b34 | -
usage_prot_E9PZS8 | prot_pool → prot_E9PZS8 | cytoplasm | - | Cox7a2l | -
usage_prot_E9Q036 | prot_pool → prot_E9Q036 | cytoplasm | - | Slc6a9 | -
usage_prot_E9Q0H6 | prot_pool → prot_E9Q0H6 | cytoplasm | - | Fabp7 | -
usage_prot_E9Q0P2 | prot_pool → prot_E9Q0P2 | cytoplasm | - | Abcg8 | -
usage_prot_E9Q0P5 | prot_pool → prot_E9Q0P5 | cytoplasm | - | Neu2 | -
usage_prot_E9Q114 | prot_pool → prot_E9Q114 | cytoplasm | - | Atp8b2 | -
usage_prot_E9Q1G1 | prot_pool → prot_E9Q1G1 | cytoplasm | - | Aldh7a1 | -
usage_prot_E9Q236 | prot_pool → prot_E9Q236 | cytoplasm | - | Abcc4 | -
usage_prot_E9Q3E1 | prot_pool → prot_E9Q3E1 | cytoplasm | - | Aldh3b2 | -
usage_prot_E9Q3X6 | prot_pool → prot_E9Q3X6 | cytoplasm | - | Maob | -
usage_prot_E9Q4A0 | prot_pool → prot_E9Q4A0 | cytoplasm | - | Pnpla2 | -
usage_prot_E9Q4I5 | prot_pool → prot_E9Q4I5 | cytoplasm | - | Gpaa1 | -
usage_prot_E9Q4J5 | prot_pool → prot_E9Q4J5 | cytoplasm | - | Atp8a1 | -
usage_prot_E9Q4T5 | prot_pool → prot_E9Q4T5 | cytoplasm | - | Pla2g7 | -
usage_prot_E9Q5F9 | prot_pool → prot_E9Q5F9 | cytoplasm | - | Setd2 | -
usage_prot_E9Q5T5 | prot_pool → prot_E9Q5T5 | cytoplasm | - | Acox2 | -
usage_prot_E9Q649 | prot_pool → prot_E9Q649 | cytoplasm | - | Gcnt4 | -
usage_prot_E9Q6I8 | prot_pool → prot_E9Q6I8 | cytoplasm | - | Dot1l | -
usage_prot_E9Q706 | prot_pool → prot_E9Q706 | cytoplasm | - | Adcy9 | -
usage_prot_E9Q752 | prot_pool → prot_E9Q752 | cytoplasm | - | Inpp5d | -
usage_prot_E9Q7B0 | prot_pool → prot_E9Q7B0 | cytoplasm | - | P4ha1 | -
usage_prot_E9Q9M6 | prot_pool → prot_E9Q9M6 | cytoplasm | - | Hk2 | -
usage_prot_E9Q9W4 | prot_pool → prot_E9Q9W4 | cytoplasm | - | Slc27a6 | -
usage_prot_E9QA85 | prot_pool → prot_E9QA85 | cytoplasm | - | Pgghg | -
usage_prot_E9QA91 | prot_pool → prot_E9QA91 | cytoplasm | - | Abcg5 | -
usage_prot_E9QAX5 | prot_pool → prot_E9QAX5 | cytoplasm | - | Slc34a2 | -
usage_prot_E9QJT5 | prot_pool → prot_E9QJT5 | cytoplasm | - | Acyp1 | -
usage_prot_E9QJY0 | prot_pool → prot_E9QJY0 | cytoplasm | - | Slc7a2 | -
usage_prot_E9QKK8 | prot_pool → prot_E9QKK8 | cytoplasm | - | Atp11c | -
usage_prot_F2WWK5 | prot_pool → prot_F2WWK5 | cytoplasm | - | Fads2 | -
usage_prot_F2Z3U6 | prot_pool → prot_F2Z3U6 | cytoplasm | - | Hsd11b1 | -
usage_prot_F2Z3V1 | prot_pool → prot_F2Z3V1 | cytoplasm | - | Aanat | -
usage_prot_F2Z409 | prot_pool → prot_F2Z409 | cytoplasm | - | Dgkg | -
usage_prot_F2Z456 | prot_pool → prot_F2Z456 | cytoplasm | - | Cyb5r3 | -
usage_prot_F2Z470 | prot_pool → prot_F2Z470 | cytoplasm | - | Hmgcr | -
usage_prot_F6Q3K8 | prot_pool → prot_F6Q3K8 | cytoplasm | - | Mpi | -
usage_prot_F6QCP8 | prot_pool → prot_F6QCP8 | cytoplasm | - | Ace | -
usage_prot_F6QGX7 | prot_pool → prot_F6QGX7 | cytoplasm | - | Dolpp1 | -
usage_prot_F6RJE8 | prot_pool → prot_F6RJE8 | cytoplasm | - | Pip4k2a | -
usage_prot_F6RN86 | prot_pool → prot_F6RN86 | cytoplasm | - | Abat | -
usage_prot_F6RP11 | prot_pool → prot_F6RP11 | cytoplasm | - | Ak3 | -
usage_prot_F6S3U4 | prot_pool → prot_F6S3U4 | cytoplasm | - | Degs1 | -
usage_prot_F6S7B0 | prot_pool → prot_F6S7B0 | cytoplasm | - | Atp4a | -
usage_prot_F6SG79 | prot_pool → prot_F6SG79 | cytoplasm | - | Tbxas1 | -
usage_prot_F6SMH4 | prot_pool → prot_F6SMH4 | cytoplasm | - | Soat2 | -
usage_prot_F6U4D1 | prot_pool → prot_F6U4D1 | cytoplasm | - | Glt8d2 | -
usage_prot_F6UP77 | prot_pool → prot_F6UP77 | cytoplasm | - | Amdhd2 | -
usage_prot_F6UV46 | prot_pool → prot_F6UV46 | cytoplasm | - | Hexd | -
usage_prot_F6UXY4 | prot_pool → prot_F6UXY4 | cytoplasm | - | Slc5a10 | -
usage_prot_F6V4K0 | prot_pool → prot_F6V4K0 | cytoplasm | - | Atp2b4 | -
usage_prot_F6V7S2 | prot_pool → prot_F6V7S2 | cytoplasm | - | Tecrl | -
usage_prot_F6VNW5 | prot_pool → prot_F6VNW5 | cytoplasm | - | Gclm | -
usage_prot_F6VVY4 | prot_pool → prot_F6VVY4 | cytoplasm | - | Slc25a1 | -
usage_prot_F6W623 | prot_pool → prot_F6W623 | cytoplasm | - | Kmt2b | -
usage_prot_F6WPW1 | prot_pool → prot_F6WPW1 | cytoplasm | - | Srd5a3 | -
usage_prot_F6X1K1 | prot_pool → prot_F6X1K1 | cytoplasm | - | Chpt1 | -
usage_prot_F6X3X7 | prot_pool → prot_F6X3X7 | cytoplasm | - | Uggt2 | -
usage_prot_F6X9A4 | prot_pool → prot_F6X9A4 | cytoplasm | - | Inpp5e | -
usage_prot_F6X9C5 | prot_pool → prot_F6X9C5 | cytoplasm | - | Ids | -
usage_prot_F6Y6Q2 | prot_pool → prot_F6Y6Q2 | cytoplasm | - | Phospho1 | -
usage_prot_F6YUH3 | prot_pool → prot_F6YUH3 | cytoplasm | - | Bcat1 | -
usage_prot_F6Z9B9 | prot_pool → prot_F6Z9B9 | cytoplasm | - | Ces2h | -
usage_prot_F6ZFT1 | prot_pool → prot_F6ZFT1 | cytoplasm | - | Ndufab1 | -
usage_prot_F6ZLZ4 | prot_pool → prot_F6ZLZ4 | cytoplasm | - | Dpys | -
usage_prot_F6ZSB7 | prot_pool → prot_F6ZSB7 | cytoplasm | - | Phgdh | -
usage_prot_F7AUJ6 | prot_pool → prot_F7AUJ6 | cytoplasm | - | Slc7a9 | -
usage_prot_F7B6K4 | prot_pool → prot_F7B6K4 | cytoplasm | - | Pank4 | -
usage_prot_F7B9W9 | prot_pool → prot_F7B9W9 | cytoplasm | - | Cyp2a5 | -
usage_prot_F7BJL0 | prot_pool → prot_F7BJL0 | cytoplasm | - | Lss | -
usage_prot_F7BP55 | prot_pool → prot_F7BP55 | cytoplasm | - | Ak2 | -
usage_prot_F7C5U2 | prot_pool → prot_F7C5U2 | cytoplasm | - | Scarb1 | -
usage_prot_F7CFA5 | prot_pool → prot_F7CFA5 | cytoplasm | - | Glud1 | -
usage_prot_F8VPK6 | prot_pool → prot_F8VPK6 | cytoplasm | - | Xylt1 | -
usage_prot_F8VPQ2 | prot_pool → prot_F8VPQ2 | cytoplasm | - | Rbp1 | -
usage_prot_F8VPQ6 | prot_pool → prot_F8VPQ6 | cytoplasm | - | Alpi | -
usage_prot_F8VQK3 | prot_pool → prot_F8VQK3 | cytoplasm | - | Gucy1a2 | -
usage_prot_F8VQM0 | prot_pool → prot_F8VQM0 | cytoplasm | - | Akp3 | -
usage_prot_F8WH73 | prot_pool → prot_F8WH73 | cytoplasm | - | Hal | -
usage_prot_F8WHK6 | prot_pool → prot_F8WHK6 | cytoplasm | - | Phykpl | -
usage_prot_F8WHW6 | prot_pool → prot_F8WHW6 | cytoplasm | - | Pip5k1c | -
usage_prot_F8WI37 | prot_pool → prot_F8WI37 | cytoplasm | - | Kmt2c | -
usage_prot_F8WI62 | prot_pool → prot_F8WI62 | cytoplasm | - | B3gnt9 | -
usage_prot_F8WK01 | prot_pool → prot_F8WK01 | cytoplasm | - | Gcnt7 | -
usage_prot_G3UW30 | prot_pool → prot_G3UW30 | cytoplasm | - | Gbe1 | -
usage_prot_G3UWD3 | prot_pool → prot_G3UWD3 | cytoplasm | - | Bdh2 | -
usage_prot_G3UWI7 | prot_pool → prot_G3UWI7 | cytoplasm | - | B3gnt2 | -
usage_prot_G3UX86 | prot_pool → prot_G3UX86 | cytoplasm | - | Nsf | -
usage_prot_G3UXC5 | prot_pool → prot_G3UXC5 | cytoplasm | - | Pepd | -
usage_prot_G3UXD2 | prot_pool → prot_G3UXD2 | cytoplasm | - | Cp | -
usage_prot_G3UXJ8 | prot_pool → prot_G3UXJ8 | cytoplasm | - | Acot8 | -
usage_prot_G3UXV3 | prot_pool → prot_G3UXV3 | cytoplasm | - | Sdr42e1 | -
usage_prot_G3UXV8 | prot_pool → prot_G3UXV8 | cytoplasm | - | Cyb5r1 | -
usage_prot_G3UXW8 | prot_pool → prot_G3UXW8 | cytoplasm | - | Tpo | -
usage_prot_G3UXX3 | prot_pool → prot_G3UXX3 | cytoplasm | - | Spr | -
usage_prot_G3UXY9 | prot_pool → prot_G3UXY9 | cytoplasm | - | Enpp2 | -
usage_prot_G3UYA2 | prot_pool → prot_G3UYA2 | cytoplasm | - | Dctd | -
usage_prot_G3UYS7 | prot_pool → prot_G3UYS7 | cytoplasm | - | Ces3b | -
usage_prot_G3UYV3 | prot_pool → prot_G3UYV3 | cytoplasm | - | Guk1 | -
usage_prot_G3UZZ9 | prot_pool → prot_G3UZZ9 | cytoplasm | - | Shmt1 | -
usage_prot_G3X8Q9 | prot_pool → prot_G3X8Q9 | cytoplasm | - | Cyp2b10 | -
usage_prot_G3XA26 | prot_pool → prot_G3XA26 | cytoplasm | - | Ca7 | -
usage_prot_G3XA48 | prot_pool → prot_G3XA48 | cytoplasm | - | Idi1 | -
usage_prot_G5E8F4 | prot_pool → prot_G5E8F4 | cytoplasm | - | Fpgt | -
usage_prot_G5E8H9 | prot_pool → prot_G5E8H9 | cytoplasm | - | Rdh19 | -
usage_prot_G5E8W7 | prot_pool → prot_G5E8W7 | cytoplasm | - | Ppt2 | -
usage_prot_G8DXH6 | prot_pool → prot_G8DXH6 | cytoplasm | - | Acot7 | -
usage_prot_G8DXR6 | prot_pool → prot_G8DXR6 | cytoplasm | - | Atp5f1e | -
usage_prot_H3BJ49 | prot_pool → prot_H3BJ49 | cytoplasm | - | Cers5 | -
usage_prot_H3BJL6 | prot_pool → prot_H3BJL6 | cytoplasm | - | Esd | -
usage_prot_H3BJV5 | prot_pool → prot_H3BJV5 | cytoplasm | - | Fh1 | -
usage_prot_H3BKR7 | prot_pool → prot_H3BKR7 | cytoplasm | - | Cds2 | -
usage_prot_H3BKZ9 | prot_pool → prot_H3BKZ9 | cytoplasm | - | Cers4 | -
usage_prot_H3BL08 | prot_pool → prot_H3BL08 | cytoplasm | - | Cers6 | -
usage_prot_H7BX88 | prot_pool → prot_H7BX88 | cytoplasm | - | Crat | -
usage_prot_H7BXC3 | prot_pool → prot_H7BXC3 | cytoplasm | - | Tpi1 | -
usage_prot_I6L9A6 | prot_pool → prot_I6L9A6 | cytoplasm | - | Mtmr7 | -
usage_prot_I7HIF3 | prot_pool → prot_I7HIF3 | cytoplasm | - | Atp1b2 | -
usage_prot_I7HPX6 | prot_pool → prot_I7HPX6 | cytoplasm | - | Uqcrq | -
usage_prot_J3QMC6 | prot_pool → prot_J3QMC6 | cytoplasm | - | Gmds | -
usage_prot_J3QMX0 | prot_pool → prot_J3QMX0 | cytoplasm | - | Rpp14 | -
usage_prot_J3QN31 | prot_pool → prot_J3QN31 | cytoplasm | - | Adss1 | -
usage_prot_J3QP71 | prot_pool → prot_J3QP71 | cytoplasm | - | Bsg | -
usage_prot_J3QPZ9 | prot_pool → prot_J3QPZ9 | cytoplasm | - | Eno3 | -
usage_prot_K0J1C6 | prot_pool → prot_K0J1C6 | cytoplasm | - | Extl2 | -
usage_prot_K3W4Q2 | prot_pool → prot_K3W4Q2 | cytoplasm | - | Dio3 | -
usage_prot_K3W4S6 | prot_pool → prot_K3W4S6 | cytoplasm | - | Gyg1 | -
usage_prot_K9J7B2 | prot_pool → prot_K9J7B2 | cytoplasm | - | Ugt1a6b | -
usage_prot_L7N466 | prot_pool → prot_L7N466 | cytoplasm | - | Mthfsl | -
usage_prot_M0QWG6 | prot_pool → prot_M0QWG6 | cytoplasm | - | Pde6d | -
usage_prot_M4KB43 | prot_pool → prot_M4KB43 | cytoplasm | - | Kmt2e | -
usage_prot_O08650 | prot_pool → prot_O08650 | cytoplasm | - | Has3 | -
usage_prot_O08832 | prot_pool → prot_O08832 | cytoplasm | - | Galnt4 | -
usage_prot_O08908 | prot_pool → prot_O08908 | cytoplasm | - | Pik3r2 | -
usage_prot_O09101 | prot_pool → prot_O09101 | cytoplasm | - | Pigf | -
usage_prot_O09111 | prot_pool → prot_O09111 | cytoplasm | - | Ndufb11 | -
usage_prot_O09114 | prot_pool → prot_O09114 | cytoplasm | - | Ptgds | -
usage_prot_O09160 | prot_pool → prot_O09160 | cytoplasm | - | Fut1 | -
usage_prot_O09164 | prot_pool → prot_O09164 | cytoplasm | - | Sod3 | -
usage_prot_O09173 | prot_pool → prot_O09173 | cytoplasm | - | Hgd | -
usage_prot_O09174 | prot_pool → prot_O09174 | cytoplasm | - | Amacr | -
usage_prot_O35074 | prot_pool → prot_O35074 | cytoplasm | - | Ptgis | -
usage_prot_O35084 | prot_pool → prot_O35084 | cytoplasm | - | Cyp27b1 | -
usage_prot_O35308 | prot_pool → prot_O35308 | cytoplasm | - | Slc16a8 | -
usage_prot_O35316 | prot_pool → prot_O35316 | cytoplasm | - | Slc6a6 | -
usage_prot_O35386 | prot_pool → prot_O35386 | cytoplasm | - | Phyh | -
usage_prot_O35405 | prot_pool → prot_O35405 | cytoplasm | - | Pld3 | -
usage_prot_O35423 | prot_pool → prot_O35423 | cytoplasm | - | Agxt | -
usage_prot_O35459 | prot_pool → prot_O35459 | cytoplasm | - | Ech1 | -
usage_prot_O35469 | prot_pool → prot_O35469 | cytoplasm | - | Hsd3b6 | -
usage_prot_O35488 | prot_pool → prot_O35488 | cytoplasm | - | Slc27a2 | -
usage_prot_O35490 | prot_pool → prot_O35490 | cytoplasm | - | Bhmt | -
usage_prot_O35604 | prot_pool → prot_O35604 | cytoplasm | - | Npc1 | -
usage_prot_O35633 | prot_pool → prot_O35633 | cytoplasm | - | Slc32a1 | -
usage_prot_O35657 | prot_pool → prot_O35657 | cytoplasm | - | Neu1 | -
usage_prot_O35683 | prot_pool → prot_O35683 | cytoplasm | - | Ndufa1 | -
usage_prot_O35704 | prot_pool → prot_O35704 | cytoplasm | - | Sptlc1 | -
usage_prot_O35958 | prot_pool → prot_O35958 | cytoplasm | - | Ddc | -
usage_prot_O35969 | prot_pool → prot_O35969 | cytoplasm | - | Gamt | -
usage_prot_O54750 | prot_pool → prot_O54750 | cytoplasm | - | Cyp2j6 | -
usage_prot_O54752 | prot_pool → prot_O54752 | cytoplasm | - | Naglu | -
usage_prot_O54754 | prot_pool → prot_O54754 | cytoplasm | - | Aox1 | -
usage_prot_O54865 | prot_pool → prot_O54865 | cytoplasm | - | Gucy1b1 | -
usage_prot_O54904 | prot_pool → prot_O54904 | cytoplasm | - | B3galt1 | -
usage_prot_O54905 | prot_pool → prot_O54905 | cytoplasm | - | B3galt2 | -
usage_prot_O54984 | prot_pool → prot_O54984 | cytoplasm | - | Arsa | -
usage_prot_O55023 | prot_pool → prot_O55023 | cytoplasm | - | Impa1 | -
usage_prot_O55026 | prot_pool → prot_O55026 | cytoplasm | - | Entpd2 | -
usage_prot_O55093 | prot_pool → prot_O55093 | cytoplasm | - | Slc3a1 | -
usage_prot_O55192 | prot_pool → prot_O55192 | cytoplasm | - | Slc6a2 | -
usage_prot_O55229 | prot_pool → prot_O55229 | cytoplasm | - | Chkb | -
usage_prot_O55241 | prot_pool → prot_O55241 | cytoplasm | - | Ppox | -
usage_prot_O70122 | prot_pool → prot_O70122 | cytoplasm | - | Slc5a1 | -
usage_prot_O70285 | prot_pool → prot_O70285 | cytoplasm | - | Pde4a | -
usage_prot_O70286 | prot_pool → prot_O70286 | cytoplasm | - | Pde4d | -
usage_prot_O70322 | prot_pool → prot_O70322 | cytoplasm | - | Abcb6 | -
usage_prot_O70324 | prot_pool → prot_O70324 | cytoplasm | - | Slc16a2 | -
usage_prot_O70451 | prot_pool → prot_O70451 | cytoplasm | - | Slc16a7 | -
Acetoacetate transport via proton symport, postc | Acetoacetate [extracellular] + H+ [extracellular] + 18.8788 prot_O70451 [cytoplasm] → Acetoacetate [postsynaptic cytoplasm] + H+ [postsynaptic cytoplasm] | several | - | Slc16a7 | -
usage_prot_O70503 | prot_pool → prot_O70503 | cytoplasm | - | Hsd17b12 | -
usage_prot_O70577 | prot_pool → prot_O70577 | cytoplasm | - | Slc22a2 | -
usage_prot_O70579 | prot_pool → prot_O70579 | cytoplasm | - | Slc25a17 | -
usage_prot_O88199 | prot_pool → prot_O88199 | cytoplasm | - | Chst3 | -
usage_prot_O88444 | prot_pool → prot_O88444 | cytoplasm | - | Adcy1 | -
usage_prot_O88451 | prot_pool → prot_O88451 | cytoplasm | - | Rdh7 | -
usage_prot_O88502 | prot_pool → prot_O88502 | cytoplasm | - | Pde8a | -
usage_prot_O88561 | prot_pool → prot_O88561 | cytoplasm | - | Slc27a3 | -
usage_prot_O88576 | prot_pool → prot_O88576 | cytoplasm | - | Slc6a18 | -
usage_prot_O88587 | prot_pool → prot_O88587 | cytoplasm | - | Comt | -
usage_prot_O88693 | prot_pool → prot_O88693 | cytoplasm | - | Ugcg | -
usage_prot_O88736 | prot_pool → prot_O88736 | cytoplasm | - | Hsd17b7 | -
usage_prot_O88819 | prot_pool → prot_O88819 | cytoplasm | - | Fut9 | -
usage_prot_O88822 | prot_pool → prot_O88822 | cytoplasm | - | Sc5d | -
usage_prot_O88862 | prot_pool → prot_O88862 | cytoplasm | - | Cad | -
usage_prot_O88885 | prot_pool → prot_O88885 | cytoplasm | - | Sphk1 | -
usage_prot_O88909 | prot_pool → prot_O88909 | cytoplasm | - | Slc22a8 | -
usage_prot_O88962 | prot_pool → prot_O88962 | cytoplasm | - | Cyp8b1 | -
usage_prot_O88986 | prot_pool → prot_O88986 | cytoplasm | - | Gcat | -
usage_prot_O89061 | prot_pool → prot_O89061 | cytoplasm | - | Alad | -
usage_prot_P00375 | prot_pool → prot_P00375 | cytoplasm | - | Dhfr | -
usage_prot_P00687 | prot_pool → prot_P00687 | cytoplasm | - | Amy1 | -
usage_prot_P00688 | prot_pool → prot_P00688 | cytoplasm | - | Amy2a5 | -
usage_prot_P03958 | prot_pool → prot_P03958 | cytoplasm | - | Ada | -
usage_prot_P05063 | prot_pool → prot_P05063 | cytoplasm | - | Aldoc | -
usage_prot_P05201 | prot_pool → prot_P05201 | cytoplasm | - | Got1 | -
usage_prot_P05202 | prot_pool → prot_P05202 | cytoplasm | - | Got2 | -
usage_prot_P07742 | prot_pool → prot_P07742 | cytoplasm | - | Rrm1 | -
usage_prot_P08228 | prot_pool → prot_P08228 | cytoplasm | - | Sod1 | -
usage_prot_P09041 | prot_pool → prot_P09041 | cytoplasm | - | Pgk2 | -
usage_prot_P0C1Q2 | prot_pool → prot_P0C1Q2 | cytoplasm | - | Pde11a | -
usage_prot_P0C871 | prot_pool → prot_P0C871 | cytoplasm | - | Pla2g4b | -
Formation of 2-Linoleoylglycerophosphoethanolamine by Phospholipase A2 | H2O + Phosphatidylethanolamine + 36.67 prot_P0C871 → R Total 2 Position + H+ + 2-Linoleoylglycerophosphoethanolamine | cytoplasm | - | Pla2g4b | -
usage_prot_P10852 | prot_pool → prot_P10852 | cytoplasm | - | Slc3a2 | -
usage_prot_P11725 | prot_pool → prot_P11725 | cytoplasm | - | Otc | -
usage_prot_P12242 | prot_pool → prot_P12242 | cytoplasm | - | Ucp1 | -
usage_prot_P12265 | prot_pool → prot_P12265 | cytoplasm | - | Gusb | -
usage_prot_P12382 | prot_pool → prot_P12382 | cytoplasm | - | Pfkl | -
usage_prot_P12710 | prot_pool → prot_P12710 | cytoplasm | - | Fabp1 | -
usage_prot_P12787 | prot_pool → prot_P12787 | cytoplasm | - | Cox5a | -
usage_prot_P13439 | prot_pool → prot_P13439 | cytoplasm | - | Umps | -
usage_prot_P13516 | prot_pool → prot_P13516 | cytoplasm | - | Scd1 | -
usage_prot_P15105 | prot_pool → prot_P15105 | cytoplasm | - | Glul | -
usage_prot_P15327 | prot_pool → prot_P15327 | cytoplasm | - | Bpgm | -
usage_prot_P15392 | prot_pool → prot_P15392 | cytoplasm | - | Cyp2a4 | -
usage_prot_P15539 | prot_pool → prot_P15539 | cytoplasm | - | Cyp11b2 | -
usage_prot_P16015 | prot_pool → prot_P16015 | cytoplasm | - | Ca3 | -
usage_prot_P16330 | prot_pool → prot_P16330 | cytoplasm | - | Cnp | -
usage_prot_P16332 | prot_pool → prot_P16332 | cytoplasm | - | Mmut | -
usage_prot_P16460 | prot_pool → prot_P16460 | cytoplasm | - | Ass1 | -
usage_prot_P17182 | prot_pool → prot_P17182 | cytoplasm | - | Eno1 | -
usage_prot_P17532 | prot_pool → prot_P17532 | cytoplasm | - | Tph1 | -
usage_prot_P17892 | prot_pool → prot_P17892 | cytoplasm | - | Pnliprp2 | -
usage_prot_P18155 | prot_pool → prot_P18155 | cytoplasm | - | Mthfd2 | -
usage_prot_P18293 | prot_pool → prot_P18293 | cytoplasm | - | Npr1 | -
usage_prot_P20108 | prot_pool → prot_P20108 | cytoplasm | - | Prdx3 | -
usage_prot_P21765 | prot_pool → prot_P21765 | cytoplasm | - | Gpx5 | -
usage_prot_P22437 | prot_pool → prot_P22437 | cytoplasm | - | Ptgs1 | -
usage_prot_P23492 | prot_pool → prot_P23492 | cytoplasm | - | Pnp | -
usage_prot_P23589 | prot_pool → prot_P23589 | cytoplasm | - | Ca5a | -
usage_prot_P23591 | prot_pool → prot_P23591 | cytoplasm | - | Gfus | -
usage_prot_P24270 | prot_pool → prot_P24270 | cytoplasm | - | Cat | -
usage_prot_P24527 | prot_pool → prot_P24527 | cytoplasm | - | Lta4h | -
usage_prot_P24529 | prot_pool → prot_P24529 | cytoplasm | - | Th | -
usage_prot_P24549 | prot_pool → prot_P24549 | cytoplasm | - | Aldh1a1 | -
usage_prot_P24815 | prot_pool → prot_P24815 | cytoplasm | - | Hsd3b1 | -
usage_prot_P26149 | prot_pool → prot_P26149 | cytoplasm | - | Hsd3b2 | -
usage_prot_P26150 | prot_pool → prot_P26150 | cytoplasm | - | Hsd3b3 | -
usage_prot_P26450 | prot_pool → prot_P26450 | cytoplasm | - | Pik3r1 | -
usage_prot_P27545 | prot_pool → prot_P27545 | cytoplasm | - | Cers1 | -
usage_prot_P27656 | prot_pool → prot_P27656 | cytoplasm | - | Lipc | -
usage_prot_P28271 | prot_pool → prot_P28271 | cytoplasm | - | Aco1 | -
usage_prot_P28651 | prot_pool → prot_P28651 | cytoplasm | - | Ca8 | -
usage_prot_P29812 | prot_pool → prot_P29812 | cytoplasm | - | Dct | -
usage_prot_P31240 | prot_pool → prot_P31240 | cytoplasm | - | Sis | -
usage_prot_P31648 | prot_pool → prot_P31648 | cytoplasm | - | Slc6a1 | -